Methylglyoxal Metabolism in an organism or community that the file does not name
Subsystem of SRR9220524.asm1 (Gibbons-Lab/2021_microbiome_course_data), a genome-scale metabolic model of an organism or community that the file does not name. It holds 6 reactions and 8 genes.
The model file names no subsystems; reactions are grouped by the subsystem or pathway that their identifiers have in BiGG, VMH, KEGG or MetaCyc, so a group may be only a fragment of its pathway.

- Dihydroxyacetone phosphate => Methylglyoxal + Phosphate in the cytosol. Methylglyoxal synthase (EC 4.2.3.3), encoded by k141_39_51 (can also be spontaneous).
- H+ + Methylglyoxal + NADPH => Acetol cytosol + NADP+ in the cytosol. Aldose reductase (methylglyoxal) (EC 1.1.1.-), encoded by k141_35_39 or k141_39_170 or k141_51_47 or k141_9_53.
- H+ + Methylglyoxal + NADH => D-Lactaldehyde + NAD+ in the cytosol. D-Lactaldehyde:NAD+ 1-oxidoreductase (EC 1.1.1.78, 1.1.1.79), encoded by k141_39_170 or k141_51_47.
- H+ + D-Lactaldehyde + NADH <=> (R)-Propane-1,2-diol + NAD+ in the cytosol. Lacaldehyde reductase (R-propane-1,2-diol forming) (EC 1.1.1.77), encoded by k141_51_47.
- Reduced glutathione + Methylglyoxal => (R)-S-Lactoylglutathione in the cytosol. Lactoylglutathione lyase (EC 4.4.1.5), encoded by k141_3_5 or k141_7_81.
- H2O + (R)-S-Lactoylglutathione => Reduced glutathione + H+ + D-Lactate in the cytosol. Hydroxyacylglutathione hydrolase (EC 3.1.2.6), encoded by k141_30_32.